One subsystem of Path2Models BMID000000142236, a genome-scale metabolic model of Listeria monocytogenes serotype 7 str. SLCC2482: 1 reaction and 1 gene.
The model assigns no subsystems; reactions are grouped by the KEGG pathway of their KEGG reaction, so a group may be only a fragment of its pathway. Arrows are two-way because the pipeline did not curate directions.

1. FMNH2:NAD+ oxidoreductase, EC 1.5.1.-, 1.5.1.29, 1.5.1.39, 1.5.1.41, 1.5.1.42
   2 H(+) + NADH(2-) + flavin mononucleotide ⇌ FMNH2 + NAD(+)  (intracellular)
   Genes: LMOSLCC2482_2353
   KEGG R05705

Subsystem: Biosynthesis of type II polyketide products